One subsystem of iCre1355_hetero (FarukEfe/McMasterU-iGEM-2025-Modelling), a genome-scale metabolic model of Chlamydomonas reinhardtii: 20 reactions and 24 genes.

reaction | equation | compartment | EC | gene rule | PMID
ATP:nicotinamide-nucleotide adenylyltransferase, nucleus | ATP + Nicotinate D-ribonucleotide + H+ ⇌ Diphosphate + Deamino-NAD+ | nucleus | - | Cre14.g626950.t1.1 | -
ATP:nicotinamide-nucleotide adenylyltransferase, nucleus | ATP + Nicotinamide mononucleotide + 2 H+ ⇌ Diphosphate + NAD+ | nucleus | 2.7.7.1, 2.7.7.18 | Cre14.g626950.t1.1 | -
NADPH:NAD+ oxidoreductase | NADPH + NAD+ ⇌ NADP+ + NADH | mitochondria | 1.6.1.1, 1.6.1.2, 1.6.1.3 | Cre01.g054500.t1.2 | -
ATP:NAD+ 2'-phosphotransferase | ATP + NAD+ → ADP + NADP+ + H+ | cytosol | - | Cre12.g560600.t1.1 or Cre07.g322950.t1.2 or Cre10.g431650.t1.2 | -
deamido-NAD+:L-glutamine amido-ligase (AMP-forming), chloroplast | ATP + Deamino-NAD+ + L-Glutamine + H2O → AMP + Diphosphate + NAD+ + L-Glutamate + 2 H+ | chloroplast | 6.3.5.1 | Cre10.g435250.t1.1 | -
NADP+ 2'-phosphohydrolase | Phosphate + NAD+ → NADP+ + H2O | cytosol | - | - | -
NAD+ phosphohydrolase | NAD+ + H2O → AMP + Nicotinamide mononucleotide + 3 H+ | cytosol | 3.6.1.22, 3.6.1.9 | Cre03.g184400.t1.2 | -
ATP:nicotinamide-nucleotide adenylyltransferase | ATP + Nicotinamide mononucleotide + 2 H+ ⇌ Diphosphate + NAD+ | cytosol | 2.7.7.1, 2.7.7.18 | Cre14.g626950.t1.1 | -
nicotinamide phosphoribosyltransferase | Nicotinamide mononucleotide + Diphosphate ⇌ Nicotinamide + 5-Phospho-alpha-D-ribose 1-diphosphate | cytosol | 2.4.2.12 | Cre03.g188800.t1.1 | -
nicotinamide amidohydrolase | Nicotinamide + H2O → Nicotinate + Ammonium | cytosol | - | Cre10.g448500.t1.1 or Cre02.g081350.t1.1 | -
nicotinamide ribonucleotide phosphohydrolase | Nicotinamide mononucleotide + H2O → N-Ribosylnicotinamide + Phosphate | cytosol | - | Cre03.g180450.t1.2 or Cre03.g180550.t1.2 or Cre03.g180600.t1.1 | -
L-aspartate:oxygen oxidoreductase | L-Aspartate + O2 → Iminoaspartate + Hydrogen peroxide + H+ | mitochondria | - | Cre12.g528450.t1.2 | -
quinolinate synthase | Dihydroxyacetone phosphate + Iminoaspartate → 2 H2O + Phosphate + Quinolinate | mitochondria | 2.5.1.72 | Cre06.g251450.t1.1 | -
nicotinate-nucleotide diphosphorylase (carboxylating) | 2 H+ + 5-Phospho-alpha-D-ribose 1-diphosphate + Quinolinate → CO2 + Nicotinate D-ribonucleotide + Diphosphate | mitochondria | 2.4.2.19 | Cre02.g141200.t1.2 | -
ATP:nicotinamide-nucleotide adenylyltransferase | ATP + Nicotinate D-ribonucleotide + H+ ⇌ Diphosphate + Deamino-NAD+ | cytosol | - | Cre14.g626950.t1.1 | -
deamido-NAD+:L-glutamine amido-ligase (AMP-forming) | ATP + Deamino-NAD+ + L-Glutamine + H2O → AMP + Diphosphate + NAD+ + L-Glutamate + H+ | cytosol | - | Cre10.g435250.t1.1 | -
deamino-NAD+ nucleotidohydrolase | Deamino-NAD+ + H2O → AMP + Nicotinate D-ribonucleotide + 2 H+ | cytosol | - | Cre16.g658075.t1.1 or Cre03.g189450.t1.2 or Cre03.g189500.t1.2 or Cre08.g367800.t1.2 or Cre06.g285200.t1.1 or Cre08.g373550.t1.2 or Cre02.g106500.t1.2 or Cre03.g184400.t1.2 or Cre09.g396900.t1.2 | -
nicotinate D-ribonucleotide phosphohydrolase | Nicotinate D-ribonucleotide + H2O ⇌ Nicotinate D-ribonucleoside + Phosphate | cytosol | - | Cre03.g180450.t1.2 or Cre03.g180550.t1.2 or Cre03.g180600.t1.1 | -
nicotinate D-ribonucleotide synthase (ATP) | Nicotinate D-ribonucleoside + ATP → Nicotinate D-ribonucleotide + ADP + H+ | cytosol | - | - | -
deamido-NAD+:ammonia ligase (AMP-forming) | ATP + Deamino-NAD+ + Ammonium → AMP + Diphosphate + NAD+ + H+ | cytosol | 6.3.1.5, 6.3.5.1 | Cre10.g435250.t1.1 | -

Genes: Cre14.g626950.t1.1, Cre03.g188800.t1.1, Cre01.g054500.t1.2, Cre03.g180450.t1.2, Cre03.g180550.t1.2, Cre03.g180600.t1.1, Cre12.g560600.t1.1, Cre07.g322950.t1.2, Cre10.g431650.t1.2, Cre10.g435250.t1.1, Cre16.g658075.t1.1, Cre03.g189450.t1.2, Cre03.g189500.t1.2, Cre08.g367800.t1.2, Cre06.g285200.t1.1, Cre08.g373550.t1.2, Cre02.g106500.t1.2, Cre03.g184400.t1.2, Cre09.g396900.t1.2, Cre10.g448500.t1.1, Cre02.g081350.t1.1, Cre12.g528450.t1.2, Cre06.g251450.t1.1, Cre02.g141200.t1.2

Subsystem: Nicotinate and nicotinamide metabolism